NAD metabolism in Escherichia coli KTE141
Subsystem of AGORA2 Escherichia coli KTE141, a genome-scale metabolic model of Escherichia coli KTE141, version 2.01. It holds 20 reactions and 31 genes.

- L-aspartate + H2O + O2 → Hydrogen peroxide + Ammonium + Oxaloacetate in the cytosol. L-aspartate oxidase (EC 1.4.3.16), encoded by A1YS_RS07880 or WP_001094473.1.
- L-aspartate + Fumarate → H+ + Iminoaspartate + Succinate in the cytosol. L-aspartate oxidase (EC 1.4.3.16), no gene assigned.
- Dihydroxyacetone phosphate + Iminoaspartate → 2 H2O + phosphate + quinolinate(2-) in the cytosol. quinolinate synthase (EC 4.1.99.-), encoded by 1182721.3.1154.peg.
- 2 H+ + 5-Phospho-alpha-D-ribose 1-diphosphate + quinolinate(2-) → CO2 + Nicotinate D-ribonucleotide + Diphosphate in the cytosol. Nicotinate-Nucleotide Diphosphorylase (Carboxylating) (EC 2.4.2.19), encoded by 1182721.3.531.peg.
- ATP + H+ + Nicotinate D-ribonucleotide → Deamino-NAD+ + Diphosphate in the cytosol. Nicotinate-Nucleotide Adenylyltransferase (EC 2.7.7.1, 2.7.7.18), encoded by 1182721.3.1065_4.peg.
- ATP + Deamino-NAD+ + Ammonium → AMP + H+ + NAD+ + Diphosphate in the cytosol. NAD synthase (nh3) (EC 6.3.1.5, 6.3.5.1), encoded by 1182721.3.2263.peg.
- ATP + Deamino-NAD+ + L-glutamine + H2O → AMP + L-glutamate + H+ + NAD+ + Diphosphate in the cytosol. NAD Synthase (Glutamine-Hydrolysing) (EC 6.3.5.1), encoded by WP_001533533.1.
- 5,6-Dimethylbenzimidazole + Nicotinate D-ribonucleotide → N1-(5-Phospho-alpha-D-ribosyl)-5,6-dimethylbenzimidazole + H+ + Nicotinate in the cytosol. Nicotinate-nucleotide dimethylbenzimidazole phosphoribosyltransferase (EC 2.4.2.21), encoded by A1YS_RS10595 or WP_001533429.1.
- H+ + Nicotinate + 5-Phospho-alpha-D-ribose 1-diphosphate → Nicotinate D-ribonucleotide + Diphosphate in the cytosol. NAPRTase (EC 2.4.2.11), encoded by A1YS_RS16485 or WP_001304764.1.
- H2O + Nicotinate D-ribonucleotide → Nicotinate D-ribonucleoside + phosphate in the cytosol. Nicotinate D-Ribonucleotide Phosphohydrolase (EC 3.1.3.-, 3.1.3.5), encoded by A1YS_RS18400 or A1YS_RS00800 or A1YS_RS00810 or A1YS_RS00815.
- H+ + Nicotinate + alpha-D-Ribose 1-phosphate ⇌ Nicotinate D-ribonucleoside + phosphate in the cytosol. nucleotide phosphatase (EC 2.4.2.1), encoded by A1YS_RS20900 or (WP_000283878.1 or WP_000224879.1).
- L-aspartate + O2 → Hydrogen peroxide + H+ + Iminoaspartate in the cytosol. L-aspartate oxidase (EC 1.4.3.16), encoded by 1182721.3.3170.peg.
- ATP + NAD+ → ADP + H+ + NADP+ in the cytosol. NAD Kinase (EC 2.7.1.23), encoded by A1YS_RS07690.
- dTTP + NAD+ → dTDP + H+ + NADP+ in the cytosol. NAD kinase (dTTP) (EC 2.7.1.23), encoded by A1YS_RS07690.
- H2O + NADP+ → NAD+ + phosphate in the cytosol. NADP phosphatase (EC 3.1.3.-, 3.1.3.1, 3.1.3.2), encoded by WP_001298457.1.
- ATP + H+ + NMN → NAD+ + Diphosphate in the cytosol. nicotinamide-nucleotide adenylyltransferase (EC 2.7.7.1, 2.7.7.18), encoded by (A1YS_RS22500 or A1YS_RS20870) or A1YS_RS17800.
- ADP + H+ + NMN → ATP + N-Ribosylnicotinamide in the cytosol. NMN phosphatase (EC 3.1.3.2), encoded by (A1YS_RS22500 or A1YS_RS20870) or A1YS_RS20695.
- phosphate + N-Ribosylnicotinamide ⇌ H+ + Nicotinamide + alpha-D-Ribose 1-phosphate in the cytosol. Purine-Nucleoside Phosphorylase (EC 2.4.2.-, 2.4.2.1), encoded by A1YS_RS20900 or (WP_000224879.1 or WP_000283878.1).
- H2O + Nicotinamide → Nicotinate + Ammonium in the cytosol. nicotinamidase (EC 3.5.1.19), encoded by A1YS_RS12060.
- NAD+ + NADPH ⇌ NADH + NADP+ in the cytosol. NAD(P) transhydrogenase (B-specific) (EC 1.6.1.1), encoded by (A1YS_RS00685 or WP_001120806.1) or A1YS_RS12885 or (WP_000014036.1 or A1YS_RS12890).